Metabolic pathways - Pedobacter steynii (part 1 of 7)
KEGG pathway psty01100
Organism: Pedobacter steynii (Prokaryotes > Bacteria > Bacteroidota > Pedobacter)
Genes are placed on KEGG's reference pathway by orthology. The organism may not use every step.
Class: Pathway map

Fatty acid biosynthesis, elongation (module M00083, complete in this genome):
(1) Acetyl-[acyl-carrier protein] + Malonyl-[acyl-carrier protein] <=> Acetoacetyl-[acp]. Acetyl-[acyl-carrier protein] + Malonyl-[acyl-carrier protein] <=> Acetoacetyl-[acp] + CO2 + Acyl-carrier protein (R04355, EC 2.3.1.179). Catalysed by 3-oxoacyl-[acyl-carrier-protein] synthase II: BFS30_05840, BFS30_20155.
(2) Acetoacetyl-[acp] <=> (3R)-3-Hydroxybutanoyl-[acyl-carrier protein]. (3R)-3-Hydroxybutanoyl-[acyl-carrier protein] + NADP+ <=> Acetoacetyl-[acp] + NADPH + H+ (R04533, EC 1.1.1.100). Catalysed by 3-oxoacyl-[acyl-carrier protein] reductase: BFS30_00325, BFS30_00620, BFS30_08125, BFS30_09020, BFS30_13075, BFS30_15655, BFS30_23245, BFS30_26700.
(3) (3R)-3-Hydroxybutanoyl-[acyl-carrier protein] <=> But-2-enoyl-[acyl-carrier protein]. (3R)-3-Hydroxybutanoyl-[acyl-carrier protein] <=> But-2-enoyl-[acyl-carrier protein] + H2O (R04428, EC 4.2.1.59). Catalysed by 3-hydroxyacyl-[acyl-carrier-protein] dehydratase: BFS30_00560; UDP-3-O-[3-hydroxymyristoyl] N-acetylglucosamine deacetylase / 3-hydroxyacyl-[acyl-carrier-protein] dehydratase: BFS30_05340.
(4) But-2-enoyl-[acyl-carrier protein] <=> Butyryl-[acp]. Butyryl-[acp] + NAD+ <=> But-2-enoyl-[acyl-carrier protein] + NADH + H+ (R04429, EC 1.3.1.9). Catalysed by enoyl-[acyl-carrier protein] reductase I: BFS30_14535; enoyl-[acyl-carrier protein] reductase / trans-2-enoyl-CoA reductase (NAD+): BFS30_01125; enoyl-[acyl-carrier protein] reductase II: BFS30_07050. Alternatively: Butyryl-[acp] + NADP+ <=> But-2-enoyl-[acyl-carrier protein] + NADPH + H+ (R04430, EC 1.3.1.10). Catalysed by enoyl-[acyl-carrier protein] reductase I: BFS30_14535.
(5) Butyryl-[acp] + Malonyl-[acyl-carrier protein] <=> 3-Oxohexanoyl-[acp]. Butyryl-[acp] + Malonyl-[acyl-carrier protein] <=> 3-Oxohexanoyl-[acp] + CO2 + Acyl-carrier protein (R04952, EC 2.3.1.179). Catalysed by 3-oxoacyl-[acyl-carrier-protein] synthase II: BFS30_05840, BFS30_20155.
(6) 3-Oxohexanoyl-[acp] <=> (3R)-3-Hydroxyhexanoyl-[acyl-carrier protein]. (3R)-3-Hydroxyhexanoyl-[acyl-carrier protein] + NADP+ <=> 3-Oxohexanoyl-[acp] + NADPH + H+ (R04953, EC 1.1.1.100). Catalysed by 3-oxoacyl-[acyl-carrier protein] reductase: BFS30_00325, BFS30_00620, BFS30_08125, BFS30_09020, BFS30_13075, BFS30_15655, BFS30_23245, BFS30_26700.
(7) (3R)-3-Hydroxyhexanoyl-[acyl-carrier protein] <=> trans-Hex-2-enoyl-[acp]. (3R)-3-Hydroxyhexanoyl-[acyl-carrier protein] <=> trans-Hex-2-enoyl-[acp] + H2O (R04954, EC 4.2.1.59). Catalysed by 3-hydroxyacyl-[acyl-carrier-protein] dehydratase: BFS30_00560; UDP-3-O-[3-hydroxymyristoyl] N-acetylglucosamine deacetylase / 3-hydroxyacyl-[acyl-carrier-protein] dehydratase: BFS30_05340.
(8) trans-Hex-2-enoyl-[acp] <=> Hexanoyl-[acp]. Hexanoyl-[acp] + NAD+ <=> trans-Hex-2-enoyl-[acp] + NADH + H+ (R04955, EC 1.3.1.9). Catalysed by enoyl-[acyl-carrier protein] reductase I: BFS30_14535; enoyl-[acyl-carrier protein] reductase / trans-2-enoyl-CoA reductase (NAD+): BFS30_01125; enoyl-[acyl-carrier protein] reductase II: BFS30_07050. Alternatively: Hexanoyl-[acp] + NADP+ <=> trans-Hex-2-enoyl-[acp] + NADPH + H+ (R04956, EC 1.3.1.10). Catalysed by enoyl-[acyl-carrier protein] reductase I: BFS30_14535.
(9) Hexanoyl-[acp] + Malonyl-[acyl-carrier protein] <=> 3-Oxooctanoyl-[acp]. Hexanoyl-[acp] + Malonyl-[acyl-carrier protein] <=> 3-Oxooctanoyl-[acp] + CO2 + Acyl-carrier protein (R04957, EC 2.3.1.179). Catalysed by 3-oxoacyl-[acyl-carrier-protein] synthase II: BFS30_05840, BFS30_20155.
(10) 3-Oxooctanoyl-[acp] <=> (3R)-3-Hydroxyoctanoyl-[acyl-carrier protein]. (3R)-3-Hydroxyoctanoyl-[acyl-carrier protein] + NADP+ <=> 3-Oxooctanoyl-[acp] + NADPH + H+ (R04536, EC 1.1.1.100). Catalysed by 3-oxoacyl-[acyl-carrier protein] reductase: BFS30_00325, BFS30_00620, BFS30_08125, BFS30_09020, BFS30_13075, BFS30_15655, BFS30_23245, BFS30_26700.
(11) (3R)-3-Hydroxyoctanoyl-[acyl-carrier protein] <=> trans-Oct-2-enoyl-[acp]. (3R)-3-Hydroxyoctanoyl-[acyl-carrier protein] <=> trans-Oct-2-enoyl-[acp] + H2O (R04537, EC 4.2.1.59). Catalysed by 3-hydroxyacyl-[acyl-carrier-protein] dehydratase: BFS30_00560; UDP-3-O-[3-hydroxymyristoyl] N-acetylglucosamine deacetylase / 3-hydroxyacyl-[acyl-carrier-protein] dehydratase: BFS30_05340.
(12) trans-Oct-2-enoyl-[acp] <=> Octanoyl-[acp]. Octanoyl-[acp] + NAD+ <=> trans-Oct-2-enoyl-[acp] + NADH + H+ (R04958, EC 1.3.1.9). Catalysed by enoyl-[acyl-carrier protein] reductase I: BFS30_14535; enoyl-[acyl-carrier protein] reductase / trans-2-enoyl-CoA reductase (NAD+): BFS30_01125; enoyl-[acyl-carrier protein] reductase II: BFS30_07050. Alternatively: Octanoyl-[acp] + NADP+ <=> trans-Oct-2-enoyl-[acp] + NADPH + H+ (R04959, EC 1.3.1.10). Catalysed by enoyl-[acyl-carrier protein] reductase I: BFS30_14535.
(13) Octanoyl-[acp] + Malonyl-[acyl-carrier protein] <=> 3-Oxodecanoyl-[acp]. Octanoyl-[acp] + Malonyl-[acyl-carrier protein] <=> 3-Oxodecanoyl-[acp] + CO2 + Acyl-carrier protein (R04960, EC 2.3.1.179). Catalysed by 3-oxoacyl-[acyl-carrier-protein] synthase II: BFS30_05840, BFS30_20155.
(14) 3-Oxodecanoyl-[acp] <=> (3R)-3-Hydroxydecanoyl-[acyl-carrier protein]. (3R)-3-Hydroxydecanoyl-[acyl-carrier protein] + NADP+ <=> 3-Oxodecanoyl-[acp] + NADPH (R04534, EC 1.1.1.100). Catalysed by 3-oxoacyl-[acyl-carrier protein] reductase: BFS30_00325, BFS30_00620, BFS30_08125, BFS30_09020, BFS30_13075, BFS30_15655, BFS30_23245, BFS30_26700.
(15) (3R)-3-Hydroxydecanoyl-[acyl-carrier protein] <=> trans-Dec-2-enoyl-[acp]. (3R)-3-Hydroxydecanoyl-[acyl-carrier protein] <=> trans-Dec-2-enoyl-[acp] + H2O (R04535, EC 4.2.1.59). Catalysed by 3-hydroxyacyl-[acyl-carrier-protein] dehydratase: BFS30_00560; UDP-3-O-[3-hydroxymyristoyl] N-acetylglucosamine deacetylase / 3-hydroxyacyl-[acyl-carrier-protein] dehydratase: BFS30_05340.
(16) trans-Dec-2-enoyl-[acp] <=> Decanoyl-[acp]. Decanoyl-[acp] + NAD+ <=> trans-Dec-2-enoyl-[acp] + NADH + H+ (R04961, EC 1.3.1.9). Catalysed by enoyl-[acyl-carrier protein] reductase I: BFS30_14535; enoyl-[acyl-carrier protein] reductase / trans-2-enoyl-CoA reductase (NAD+): BFS30_01125; enoyl-[acyl-carrier protein] reductase II: BFS30_07050. Alternatively: Decanoyl-[acp] + NADP+ <=> trans-Dec-2-enoyl-[acp] + NADPH + H+ (R04962, EC 1.3.1.10). Catalysed by enoyl-[acyl-carrier protein] reductase I: BFS30_14535.
(17) Decanoyl-[acp] + Malonyl-[acyl-carrier protein] <=> 3-Oxododecanoyl-[acp]. Decanoyl-[acp] + Malonyl-[acyl-carrier protein] <=> 3-Oxododecanoyl-[acp] + CO2 + Acyl-carrier protein (R04963, EC 2.3.1.179). Catalysed by 3-oxoacyl-[acyl-carrier-protein] synthase II: BFS30_05840, BFS30_20155.
(18) 3-Oxododecanoyl-[acp] <=> (3R)-3-Hydroxydodecanoyl-[acyl-carrier protein]. (3R)-3-Hydroxydodecanoyl-[acyl-carrier protein] + NADP+ <=> 3-Oxododecanoyl-[acp] + NADPH + H+ (R04964, EC 1.1.1.100). Catalysed by 3-oxoacyl-[acyl-carrier protein] reductase: BFS30_00325, BFS30_00620, BFS30_08125, BFS30_09020, BFS30_13075, BFS30_15655, BFS30_23245, BFS30_26700.
(19) (3R)-3-Hydroxydodecanoyl-[acyl-carrier protein] <=> trans-Dodec-2-enoyl-[acp]. (3R)-3-Hydroxydodecanoyl-[acyl-carrier protein] <=> trans-Dodec-2-enoyl-[acp] + H2O (R04965, EC 4.2.1.59). Catalysed by 3-hydroxyacyl-[acyl-carrier-protein] dehydratase: BFS30_00560; UDP-3-O-[3-hydroxymyristoyl] N-acetylglucosamine deacetylase / 3-hydroxyacyl-[acyl-carrier-protein] dehydratase: BFS30_05340.
(20) trans-Dodec-2-enoyl-[acp] <=> Dodecanoyl-[acyl-carrier protein]. Dodecanoyl-[acyl-carrier protein] + NAD+ <=> trans-Dodec-2-enoyl-[acp] + NADH + H+ (R04724, EC 1.3.1.9). Catalysed by enoyl-[acyl-carrier protein] reductase I: BFS30_14535; enoyl-[acyl-carrier protein] reductase / trans-2-enoyl-CoA reductase (NAD+): BFS30_01125; enoyl-[acyl-carrier protein] reductase II: BFS30_07050. Alternatively: Dodecanoyl-[acyl-carrier protein] + NADP+ <=> trans-Dodec-2-enoyl-[acp] + NADPH + H+ (R04725, EC 1.3.1.10). Catalysed by enoyl-[acyl-carrier protein] reductase I: BFS30_14535.
(21) Dodecanoyl-[acyl-carrier protein] + Malonyl-[acyl-carrier protein] <=> 3-Oxotetradecanoyl-[acp]. Dodecanoyl-[acyl-carrier protein] + Malonyl-[acyl-carrier protein] <=> 3-Oxotetradecanoyl-[acp] + CO2 + Acyl-carrier protein (R04726, EC 2.3.1.179). Catalysed by 3-oxoacyl-[acyl-carrier-protein] synthase II: BFS30_05840, BFS30_20155.
(22) 3-Oxotetradecanoyl-[acp] <=> (3R)-3-Hydroxytetradecanoyl-[acyl-carrier protein]. (3R)-3-Hydroxytetradecanoyl-[acyl-carrier protein] + NADP+ <=> 3-Oxotetradecanoyl-[acp] + NADPH + H+ (R04566, EC 1.1.1.100). Catalysed by 3-oxoacyl-[acyl-carrier protein] reductase: BFS30_00325, BFS30_00620, BFS30_08125, BFS30_09020, BFS30_13075, BFS30_15655, BFS30_23245, BFS30_26700.
(23) (3R)-3-Hydroxytetradecanoyl-[acyl-carrier protein] <=> trans-Tetradec-2-enoyl-[acp]. (3R)-3-Hydroxytetradecanoyl-[acyl-carrier protein] <=> trans-Tetradec-2-enoyl-[acp] + H2O (R04568, EC 4.2.1.59). Catalysed by 3-hydroxyacyl-[acyl-carrier-protein] dehydratase: BFS30_00560; UDP-3-O-[3-hydroxymyristoyl] N-acetylglucosamine deacetylase / 3-hydroxyacyl-[acyl-carrier-protein] dehydratase: BFS30_05340.
(24) trans-Tetradec-2-enoyl-[acp] <=> Tetradecanoyl-[acp]. Tetradecanoyl-[acp] + NAD+ <=> trans-Tetradec-2-enoyl-[acp] + NADH + H+ (R04966, EC 1.3.1.9). Catalysed by enoyl-[acyl-carrier protein] reductase I: BFS30_14535; enoyl-[acyl-carrier protein] reductase / trans-2-enoyl-CoA reductase (NAD+): BFS30_01125; enoyl-[acyl-carrier protein] reductase II: BFS30_07050. Alternatively: Tetradecanoyl-[acp] + NADP+ <=> trans-Tetradec-2-enoyl-[acp] + NADPH + H+ (R04967, EC 1.3.1.10). Catalysed by enoyl-[acyl-carrier protein] reductase I: BFS30_14535.
(25) Tetradecanoyl-[acp] + Malonyl-[acyl-carrier protein] <=> 3-Oxohexadecanoyl-[acp]. Tetradecanoyl-[acp] + Malonyl-[acyl-carrier protein] <=> 3-Oxohexadecanoyl-[acp] + CO2 + Acyl-carrier protein (R04968, EC 2.3.1.179). Catalysed by 3-oxoacyl-[acyl-carrier-protein] synthase II: BFS30_05840, BFS30_20155.
(26) 3-Oxohexadecanoyl-[acp] <=> (3R)-3-Hydroxypalmitoyl-[acyl-carrier protein]. (3R)-3-Hydroxypalmitoyl-[acyl-carrier protein] + NADP+ <=> 3-Oxohexadecanoyl-[acp] + NADPH + H+ (R04543, EC 1.1.1.100). Catalysed by 3-oxoacyl-[acyl-carrier protein] reductase: BFS30_00325, BFS30_00620, BFS30_08125, BFS30_09020, BFS30_13075, BFS30_15655, BFS30_23245, BFS30_26700.
(27) (3R)-3-Hydroxypalmitoyl-[acyl-carrier protein] <=> trans-Hexadec-2-enoyl-[acp]. (3R)-3-Hydroxypalmitoyl-[acyl-carrier protein] <=> trans-Hexadec-2-enoyl-[acp] + H2O (R04544, EC 4.2.1.59). Catalysed by 3-hydroxyacyl-[acyl-carrier-protein] dehydratase: BFS30_00560; UDP-3-O-[3-hydroxymyristoyl] N-acetylglucosamine deacetylase / 3-hydroxyacyl-[acyl-carrier-protein] dehydratase: BFS30_05340.
(28) trans-Hexadec-2-enoyl-[acp] <=> Hexadecanoyl-[acp]. Hexadecanoyl-[acp] + NAD+ <=> trans-Hexadec-2-enoyl-[acp] + NADH + H+ (R04969, EC 1.3.1.9). Catalysed by enoyl-[acyl-carrier protein] reductase I: BFS30_14535; enoyl-[acyl-carrier protein] reductase / trans-2-enoyl-CoA reductase (NAD+): BFS30_01125; enoyl-[acyl-carrier protein] reductase II: BFS30_07050. Alternatively: Hexadecanoyl-[acp] + NADP+ <=> trans-Hexadec-2-enoyl-[acp] + NADPH + H+ (R04970, EC 1.3.1.10). Catalysed by enoyl-[acyl-carrier protein] reductase I: BFS30_14535.

Citrate cycle (TCA cycle, Krebs cycle) (module M00009, complete in this genome):
(1) Acetyl-CoA + Oxaloacetate <=> Citrate. Citrate + CoA <=> Acetyl-CoA + H2O + Oxaloacetate (R00351, EC 2.3.3.1). Catalysed by citrate synthase: BFS30_25960.
(2) Citrate <=> Isocitrate. Citrate <=> cis-Aconitate + H2O (R01325, EC 4.2.1.3). Catalysed by aconitate hydratase: BFS30_12875. Then: Isocitrate <=> cis-Aconitate + H2O (R01900, EC 4.2.1.3). Catalysed by aconitate hydratase: BFS30_12875. Alternatively: Citrate <=> Isocitrate (R01324, EC 4.2.1.3). Catalysed by aconitate hydratase: BFS30_12875.
(3) Isocitrate <=> 2-Oxoglutarate. Isocitrate + NADP+ <=> Oxalosuccinate + NADPH + H+ (R01899, EC 1.1.1.42). Catalysed by isocitrate dehydrogenase: BFS30_13245. Then: Oxalosuccinate <=> 2-Oxoglutarate + CO2 (R00268, EC 1.1.1.42). Catalysed by isocitrate dehydrogenase: BFS30_13245. Alternatively: Isocitrate + NADP+ <=> 2-Oxoglutarate + CO2 + NADPH + H+ (R00267, EC 1.1.1.42). Catalysed by isocitrate dehydrogenase: BFS30_13245.
(4) 2-Oxoglutarate + Enzyme N6-(lipoyl)lysine => [Dihydrolipoyllysine-residue succinyltransferase] S-succinyldihydrolipoyllysine. 2-Oxoglutarate + Thiamin diphosphate <=> 3-Carboxy-1-hydroxypropyl-ThPP + CO2 (R00621, EC 1.2.4.2). Catalysed by 2-oxoglutarate dehydrogenase E1 component: BFS30_07615. Then: 3-Carboxy-1-hydroxypropyl-ThPP + Enzyme N6-(lipoyl)lysine <=> [Dihydrolipoyllysine-residue succinyltransferase] S-succinyldihydrolipoyllysine + Thiamin diphosphate (R03316, EC 1.2.4.2). Catalysed by 2-oxoglutarate dehydrogenase E1 component: BFS30_07615. Alternatively: 2-Oxoglutarate + Enzyme N6-(lipoyl)lysine <=> [Dihydrolipoyllysine-residue succinyltransferase] S-succinyldihydrolipoyllysine + CO2 (R01700, EC 1.2.4.2). Catalysed by 2-oxoglutarate dehydrogenase E1 component: BFS30_07615.
(5) [Dihydrolipoyllysine-residue succinyltransferase] S-succinyldihydrolipoyllysine => Succinyl-CoA + Enzyme N6-(dihydrolipoyl)lysine. Succinyl-CoA + Enzyme N6-(dihydrolipoyl)lysine <=> CoA + [Dihydrolipoyllysine-residue succinyltransferase] S-succinyldihydrolipoyllysine (R02570, EC 2.3.1.61). Catalysed by 2-oxoglutarate dehydrogenase E2 component (dihydrolipoamide succinyltransferase): BFS30_07620, BFS30_26545.
(6) Enzyme N6-(dihydrolipoyl)lysine <=> Enzyme N6-(lipoyl)lysine. Enzyme N6-(dihydrolipoyl)lysine + NAD+ <=> Enzyme N6-(lipoyl)lysine + NADH + H+ (R07618, EC 1.8.1.4). Catalysed by dihydrolipoyl dehydrogenase: BFS30_07640, BFS30_16640.
(7) Succinyl-CoA <=> Succinate. ATP + Succinate + CoA <=> ADP + Orthophosphate + Succinyl-CoA (R00405, EC 6.2.1.5). Catalysed by succinyl-CoA synthetase alpha subunit: BFS30_13040; succinyl-CoA synthetase beta subunit: BFS30_16580.
(8) Succinate <=> Fumarate. Quinone + Succinate <=> Hydroquinone + Fumarate (R02164, EC 1.3.5.1). Catalysed by succinate dehydrogenase flavoprotein subunit: sdhA (BFS30_10425), sdhA (BFS30_10990); succinate dehydrogenase iron-sulfur subunit: BFS30_10430, BFS30_10995; succinate dehydrogenase cytochrome b subunit: BFS30_10420, BFS30_10985.
(9) Fumarate <=> (S)-Malate. (S)-Malate <=> Fumarate + H2O (R01082, EC 4.2.1.2). Catalysed by fumarate hydratase, class II: BFS30_10725.
(10) (S)-Malate <=> Oxaloacetate. (S)-Malate + NAD+ <=> Oxaloacetate + NADH + H+ (R00342, EC 1.1.1.37). Catalysed by malate dehydrogenase: BFS30_13840. Alternatively: (S)-Malate + Quinone <=> Oxaloacetate + Hydroquinone (R00361, EC 1.1.5.4). Catalysed by malate dehydrogenase (quinone): BFS30_20240.

Tetrahydrofolate biosynthesis, GTP => THF (module M00126, complete in this genome):
(1) GTP <=> Formamidopyrimidine nucleoside triphosphate. GTP + H2O <=> Formamidopyrimidine nucleoside triphosphate (R00428, EC 3.5.4.16). Catalysed by GTP cyclohydrolase IA: BFS30_06125.
(2) Formamidopyrimidine nucleoside triphosphate <=> 2,5-Diaminopyrimidine nucleoside triphosphate. Formamidopyrimidine nucleoside triphosphate + H2O <=> 2,5-Diaminopyrimidine nucleoside triphosphate + Formate (R05046, EC 3.5.4.16). Catalysed by GTP cyclohydrolase IA: BFS30_06125.
(3) 2,5-Diaminopyrimidine nucleoside triphosphate <=> 2,5-Diamino-6-(5'-triphosphoryl-3',4'-trihydroxy-2'-oxopentyl)-amino-4-oxopyrimidine (R05048, EC 3.5.4.16). Catalysed by GTP cyclohydrolase IA: BFS30_06125.
(4) 2,5-Diamino-6-(5'-triphosphoryl-3',4'-trihydroxy-2'-oxopentyl)-amino-4-oxopyrimidine <=> 7,8-Dihydroneopterin 3'-triphosphate. 7,8-Dihydroneopterin 3'-triphosphate + H2O <=> 2,5-Diamino-6-(5'-triphosphoryl-3',4'-trihydroxy-2'-oxopentyl)-amino-4-oxopyrimidine (R04639, EC 3.5.4.16). Catalysed by GTP cyclohydrolase IA: BFS30_06125.
(5) 7,8-Dihydroneopterin 3'-triphosphate <=> Dihydroneopterin phosphate. Reaction R04638. No gene is listed for this step.
(6) Dihydroneopterin phosphate <=> 7,8-Dihydroneopterin. Reaction R04621. No gene is listed for this step.
* Alternative to steps 5-6: 7,8-Dihydroneopterin 3'-triphosphate <=> 7,8-Dihydroneopterin. 7,8-Dihydroneopterin 3'-triphosphate + 3 H2O <=> 7,8-Dihydroneopterin + 3 Orthophosphate (R04620, EC 3.1.3.1). Catalysed by alkaline phosphatase: BFS30_12055, BFS30_19425.
(7) 7,8-Dihydroneopterin <=> 6-(Hydroxymethyl)-7,8-dihydropterin. 7,8-Dihydroneopterin <=> Glycolaldehyde + 6-(Hydroxymethyl)-7,8-dihydropterin (R03504, EC 4.1.2.25). Catalysed by 7,8-dihydroneopterin aldolase/epimerase/oxygenase: BFS30_20360.
(8) 6-(Hydroxymethyl)-7,8-dihydropterin <=> 6-Hydroxymethyl-7,8-dihydropterin diphosphate. ATP + 6-(Hydroxymethyl)-7,8-dihydropterin <=> AMP + 6-Hydroxymethyl-7,8-dihydropterin diphosphate (R03503, EC 2.7.6.3). Catalysed by 2-amino-4-hydroxy-6-hydroxymethyldihydropteridine diphosphokinase: BFS30_16160.
(9) From the product of step 7: 6-(Hydroxymethyl)-7,8-dihydropterin <=> Dihydropteroate. 6-(Hydroxymethyl)-7,8-dihydropterin + 4-Aminobenzoate <=> Dihydropteroate + H2O (R03066, EC 2.5.1.15). Catalysed by dihydropteroate synthase: BFS30_07955.
(10) From the product of step 8: 6-Hydroxymethyl-7,8-dihydropterin diphosphate <=> Dihydropteroate. 6-Hydroxymethyl-7,8-dihydropterin diphosphate + 4-Aminobenzoate <=> Diphosphate + Dihydropteroate (R03067, EC 2.5.1.15). Catalysed by dihydropteroate synthase: BFS30_07955.
(11) Dihydropteroate <=> Dihydrofolate. ATP + Dihydropteroate + L-Glutamate <=> ADP + Orthophosphate + Dihydrofolate (R02237, EC 6.3.2.12, 6.3.2.17). Catalysed by dihydrofolate synthase / folylpolyglutamate synthase: BFS30_04425.
(12) Dihydrofolate <=> Tetrahydrofolate. Tetrahydrofolate + NAD+ <=> Dihydrofolate + NADH + H+ (R00936, EC 1.5.1.3). Catalysed by dihydrofolate reductase: BFS30_02380. Alternatively: Tetrahydrofolate + NADP+ <=> Dihydrofolate + NADPH + H+ (R00939, EC 1.5.1.3). Catalysed by dihydrofolate reductase: BFS30_02380.

Pentose phosphate pathway (Pentose phosphate cycle) (module M00004, complete in this genome):
(1) beta-D-Glucose 6-phosphate <=> D-Glucono-1,5-lactone 6-phosphate. beta-D-Glucose 6-phosphate + NADP+ <=> D-Glucono-1,5-lactone 6-phosphate + NADPH + H+ (R02736, EC 1.1.1.363, 1.1.1.49). Catalysed by glucose-6-phosphate 1-dehydrogenase: BFS30_00515. Alternatively: beta-D-Glucose 6-phosphate + NAD+ <=> D-Glucono-1,5-lactone 6-phosphate + NADH + H+ (R10907, EC 1.1.1.363). Catalysed by glucose-6-phosphate 1-dehydrogenase: BFS30_00515.
(2) D-Glucono-1,5-lactone 6-phosphate <=> 6-Phospho-D-gluconate. D-Glucono-1,5-lactone 6-phosphate + H2O <=> 6-Phospho-D-gluconate (R02035, EC 3.1.1.31). Catalysed by 6-phosphogluconolactonase: BFS30_00520; 6-phosphogluconolactonase: BFS30_12245, BFS30_17835.
(3) 6-Phospho-D-gluconate <=> D-Ribulose 5-phosphate. 6-Phospho-D-gluconate + NADP+ <=> D-Ribulose 5-phosphate + CO2 + NADPH + H+ (R01528, EC 1.1.1.44). Catalysed by 6-phosphogluconate dehydrogenase: BFS30_00510. Alternatively: 6-Phospho-D-gluconate + NAD+ <=> D-Ribulose 5-phosphate + CO2 + NADH + H+ (R10221, EC 1.1.1.343). Catalysed by 6-phosphogluconate dehydrogenase: BFS30_00510.
(4) D-Ribulose 5-phosphate <=> D-Xylulose 5-phosphate (R01529, EC 5.1.3.1). Catalysed by ribulose-phosphate 3-epimerase: BFS30_26630.
(5) From the product of step 3: D-Ribulose 5-phosphate <=> D-Ribose 5-phosphate. D-Ribose 5-phosphate <=> D-Ribulose 5-phosphate (R01056, EC 5.3.1.6). Catalysed by ribose 5-phosphate isomerase A: BFS30_23755; ribose 5-phosphate isomerase B: BFS30_07190, BFS30_19400.
(6) D-Ribose 5-phosphate + D-Xylulose 5-phosphate <=> Sedoheptulose 7-phosphate + D-Glyceraldehyde 3-phosphate. Sedoheptulose 7-phosphate + D-Glyceraldehyde 3-phosphate <=> D-Ribose 5-phosphate + D-Xylulose 5-phosphate (R01641, EC 2.2.1.1). Catalysed by transketolase: BFS30_13885, BFS30_13890.
(7) Sedoheptulose 7-phosphate + D-Glyceraldehyde 3-phosphate <=> D-Erythrose 4-phosphate + D-Fructose 6-phosphate (R08575, EC 2.2.1.2). Catalysed by transaldolase: BFS30_23895.
(8) D-Erythrose 4-phosphate + D-Xylulose 5-phosphate <=> D-Fructose 6-phosphate + D-Glyceraldehyde 3-phosphate. D-Fructose 6-phosphate + D-Glyceraldehyde 3-phosphate <=> D-Erythrose 4-phosphate + D-Xylulose 5-phosphate (R01067, EC 2.2.1.1). Catalysed by transketolase: BFS30_13885, BFS30_13890.
(9) D-Fructose 6-phosphate <=> alpha-D-Glucose 6-phosphate. alpha-D-Glucose 6-phosphate <=> D-Fructose 6-phosphate (R13199, EC 5.3.1.9). Catalysed by glucose-6-phosphate isomerase: BFS30_11395.
(10) alpha-D-Glucose 6-phosphate <=> beta-D-Glucose 6-phosphate (R02739, EC 5.3.1.9). Catalysed by glucose-6-phosphate isomerase: BFS30_11395.

Valine/isoleucine biosynthesis, pyruvate => valine / 2-oxobutanoate => isoleucine (module M00019, complete in this genome):
(1) Pyruvate <=> (S)-2-Acetolactate. (S)-2-Acetolactate + CO2 <=> 2 Pyruvate (R00226, EC 2.2.1.6). Catalysed by acetolactate synthase I/II/III large subunit: BFS30_09175; acetolactate synthase I/III small subunit: BFS30_09170.
(2) (S)-2-Acetolactate <=> 3-Hydroxy-3-methyl-2-oxobutanoic acid (R05071, EC 1.1.1.86). Catalysed by ketol-acid reductoisomerase: BFS30_09165.
(3) 3-Hydroxy-3-methyl-2-oxobutanoic acid => (R)-2,3-Dihydroxy-3-methylbutanoate. (R)-2,3-Dihydroxy-3-methylbutanoate + NADP+ <=> 3-Hydroxy-3-methyl-2-oxobutanoic acid + NADPH + H+ (R04440, EC 1.1.1.86). Catalysed by ketol-acid reductoisomerase: BFS30_09165.
* Alternative to steps 2-3: (S)-2-Acetolactate => (R)-2,3-Dihydroxy-3-methylbutanoate. (R)-2,3-Dihydroxy-3-methylbutanoate + NADP+ <=> (S)-2-Acetolactate + NADPH + H+ (R04439, EC 1.1.1.86). Catalysed by ketol-acid reductoisomerase: BFS30_09165.
(4) (R)-2,3-Dihydroxy-3-methylbutanoate <=> 3-Methyl-2-oxobutanoic acid. (R)-2,3-Dihydroxy-3-methylbutanoate <=> 3-Methyl-2-oxobutanoic acid + H2O (R04441, EC 4.2.1.9). Catalysed by dihydroxy-acid dehydratase: BFS30_09180.
(5) 3-Methyl-2-oxobutanoic acid <=> L-Valine. L-Valine + 2-Oxoglutarate <=> 3-Methyl-2-oxobutanoic acid + L-Glutamate (R01214, EC 2.6.1.42). Catalysed by branched-chain amino acid aminotransferase: BFS30_03835, BFS30_09185, BFS30_11280.
(6) New starting compound: 2-Oxobutanoate <=> (S)-2-Aceto-2-hydroxybutanoate. Pyruvate + 2-Oxobutanoate <=> (S)-2-Aceto-2-hydroxybutanoate + CO2 (R08648, EC 2.2.1.6). Catalysed by acetolactate synthase I/II/III large subunit: BFS30_09175; acetolactate synthase I/III small subunit: BFS30_09170.
(7) (S)-2-Aceto-2-hydroxybutanoate <=> (R)-3-Hydroxy-3-methyl-2-oxopentanoate (R05069, EC 1.1.1.86). Catalysed by ketol-acid reductoisomerase: BFS30_09165.
(8) (R)-3-Hydroxy-3-methyl-2-oxopentanoate => (R)-2,3-Dihydroxy-3-methylpentanoate. (R)-2,3-Dihydroxy-3-methylpentanoate + NADP+ <=> (R)-3-Hydroxy-3-methyl-2-oxopentanoate + NADPH + H+ (R05068, EC 1.1.1.86). Catalysed by ketol-acid reductoisomerase: BFS30_09165.
(9) (R)-2,3-Dihydroxy-3-methylpentanoate <=> (S)-3-Methyl-2-oxopentanoic acid. (R)-2,3-Dihydroxy-3-methylpentanoate <=> (S)-3-Methyl-2-oxopentanoic acid + H2O (R05070, EC 4.2.1.9). Catalysed by dihydroxy-acid dehydratase: BFS30_09180.
(10) (S)-3-Methyl-2-oxopentanoic acid <=> L-Isoleucine. L-Isoleucine + 2-Oxoglutarate <=> (S)-3-Methyl-2-oxopentanoic acid + L-Glutamate (R02199, EC 2.6.1.42). Catalysed by branched-chain amino acid aminotransferase: BFS30_03835, BFS30_09185, BFS30_11280.

De novo purine biosynthesis, PRPP + glutamine => IMP (module M00048, complete in this genome):
(1) 5-Phospho-alpha-D-ribose 1-diphosphate + L-Glutamine <=> 5-Phosphoribosylamine. 5-Phosphoribosylamine + Diphosphate + L-Glutamate <=> L-Glutamine + 5-Phospho-alpha-D-ribose 1-diphosphate + H2O (R01072, EC 2.4.2.14). Catalysed by amidophosphoribosyltransferase: BFS30_14045.
(2) 5-Phosphoribosylamine <=> 5'-Phosphoribosylglycinamide. ATP + 5-Phosphoribosylamine + Glycine <=> ADP + Orthophosphate + 5'-Phosphoribosylglycinamide (R04144, EC 6.3.4.13). Catalysed by phosphoribosylamine---glycine ligase: BFS30_11330.
(3) 5'-Phosphoribosylglycinamide <=> 5'-Phosphoribosyl-N-formylglycinamide. 10-Formyltetrahydrofolate + 5'-Phosphoribosylglycinamide <=> Tetrahydrofolate + 5'-Phosphoribosyl-N-formylglycinamide (R04325, EC 2.1.2.2). Catalysed by phosphoribosylglycinamide formyltransferase 1: BFS30_13595.
(4) 5'-Phosphoribosyl-N-formylglycinamide <=> 2-(Formamido)-N1-(5'-phosphoribosyl)acetamidine. ATP + 5'-Phosphoribosyl-N-formylglycinamide + L-Glutamine + H2O <=> ADP + Orthophosphate + 2-(Formamido)-N1-(5'-phosphoribosyl)acetamidine + L-Glutamate (R04463, EC 6.3.5.3). Catalysed by phosphoribosylformylglycinamidine synthase: BFS30_16760.
(5) 2-(Formamido)-N1-(5'-phosphoribosyl)acetamidine <=> Aminoimidazole ribotide. ATP + 2-(Formamido)-N1-(5'-phosphoribosyl)acetamidine <=> ADP + Orthophosphate + Aminoimidazole ribotide (R04208, EC 6.3.3.1). Catalysed by phosphoribosylformylglycinamidine cyclo-ligase: BFS30_16705.
(6) Aminoimidazole ribotide <=> 5-Carboxyamino-1-(5-phospho-D-ribosyl)imidazole. ATP + Aminoimidazole ribotide + HCO3- <=> ADP + Orthophosphate + 5-Carboxyamino-1-(5-phospho-D-ribosyl)imidazole (R07404, EC 6.3.4.18). Catalysed by 5-(carboxyamino)imidazole ribonucleotide synthase: BFS30_26405.
(7) 5-Carboxyamino-1-(5-phospho-D-ribosyl)imidazole <=> 1-(5-Phospho-D-ribosyl)-5-amino-4-imidazolecarboxylate (R07405, EC 5.4.99.18). Catalysed by 5-(carboxyamino)imidazole ribonucleotide mutase: BFS30_26410.
(8) 1-(5-Phospho-D-ribosyl)-5-amino-4-imidazolecarboxylate <=> 1-(5'-Phosphoribosyl)-5-amino-4-(N-succinocarboxamide)-imidazole. ATP + 1-(5-Phospho-D-ribosyl)-5-amino-4-imidazolecarboxylate + L-Aspartate <=> ADP + Orthophosphate + 1-(5'-Phosphoribosyl)-5-amino-4-(N-succinocarboxamide)-imidazole (R04591, EC 6.3.2.6). Catalysed by phosphoribosylaminoimidazole-succinocarboxamide synthase: BFS30_26585.
(9) 1-(5'-Phosphoribosyl)-5-amino-4-(N-succinocarboxamide)-imidazole <=> 1-(5'-Phosphoribosyl)-5-amino-4-imidazolecarboxamide. 1-(5'-Phosphoribosyl)-5-amino-4-(N-succinocarboxamide)-imidazole <=> Fumarate + 1-(5'-Phosphoribosyl)-5-amino-4-imidazolecarboxamide (R04559, EC 4.3.2.2). Catalysed by adenylosuccinate lyase: BFS30_17600.
(10) 1-(5'-Phosphoribosyl)-5-amino-4-imidazolecarboxamide <=> 1-(5'-Phosphoribosyl)-5-formamido-4-imidazolecarboxamide. 10-Formyltetrahydrofolate + 1-(5'-Phosphoribosyl)-5-amino-4-imidazolecarboxamide <=> Tetrahydrofolate + 1-(5'-Phosphoribosyl)-5-formamido-4-imidazolecarboxamide (R04560, EC 2.1.2.3). Catalysed by phosphoribosylaminoimidazolecarboxamide formyltransferase / IMP cyclohydrolase: BFS30_13590.
(11) 1-(5'-Phosphoribosyl)-5-formamido-4-imidazolecarboxamide <=> IMP. IMP + H2O <=> 1-(5'-Phosphoribosyl)-5-formamido-4-imidazolecarboxamide (R01127, EC 3.5.4.10). Catalysed by phosphoribosylaminoimidazolecarboxamide formyltransferase / IMP cyclohydrolase: BFS30_13590.

Heme biosynthesis, plants and bacteria, glutamate => heme (module M00121, complete in this genome):
(1) L-Glutamate <=> L-Glutamyl-tRNA(Glu). tRNA(Glu) + L-Glutamate + ATP <=> L-Glutamyl-tRNA(Glu) + Diphosphate + AMP (R05578, EC 6.1.1.17). Catalysed by glutamyl-tRNA synthetase: BFS30_05515.
(2) L-Glutamyl-tRNA(Glu) <=> (S)-4-Amino-5-oxopentanoate. L-Glutamyl-tRNA(Glu) + NADPH + H+ <=> (S)-4-Amino-5-oxopentanoate + tRNA(Glu) + NADP+ (R04109, EC 1.2.1.70). Catalysed by glutamyl-tRNA reductase: BFS30_09055.
(3) (S)-4-Amino-5-oxopentanoate <=> 5-Aminolevulinate. 5-Aminolevulinate <=> (S)-4-Amino-5-oxopentanoate (R02272, EC 5.4.3.8). Catalysed by glutamate-1-semialdehyde 2,1-aminomutase: BFS30_09070.
(4) 5-Aminolevulinate <=> Porphobilinogen. 2 5-Aminolevulinate <=> Porphobilinogen + 2 H2O (R00036, EC 4.2.1.24). Catalysed by porphobilinogen synthase: BFS30_09065.
(5) Porphobilinogen <=> Hydroxymethylbilane. 4 Porphobilinogen + H2O <=> Hydroxymethylbilane + 4 Ammonia (R00084, EC 2.5.1.61). Catalysed by hydroxymethylbilane synthase: BFS30_09060.
(6) Hydroxymethylbilane <=> Uroporphyrinogen III. Hydroxymethylbilane <=> Uroporphyrinogen III + H2O (R03165, EC 4.2.1.75). Catalysed by uroporphyrinogen-III synthase: BFS30_11730.
(7) Uroporphyrinogen III <=> Coproporphyrinogen III. Uroporphyrinogen III <=> Coproporphyrinogen III + 4 CO2 (R03197, EC 4.1.1.37). Catalysed by uroporphyrinogen decarboxylase: BFS30_09090.
(8) Coproporphyrinogen III <=> Protoporphyrinogen IX. Coproporphyrinogen III + Oxygen <=> Protoporphyrinogen IX + 2 CO2 + 2 H2O (R03220, EC 1.3.3.3). Catalysed by coproporphyrinogen III oxidase: BFS30_23775. Alternatively: Coproporphyrinogen III + 2 S-Adenosyl-L-methionine <=> Protoporphyrinogen IX + 2 CO2 + 2 L-Methionine + 2 5'-Deoxyadenosine (R06895, EC 1.3.98.3). Catalysed by oxygen-independent coproporphyrinogen III oxidase: BFS30_18940.
(9) Protoporphyrinogen IX <=> Protoporphyrin. Protoporphyrinogen IX + 3 Acceptor <=> Protoporphyrin + 3 Reduced acceptor (R12605, EC 1.3.99.-). Catalysed by protoporphyrinogen IX oxidase: BFS30_09095.
(10) Protoporphyrin <=> Heme. Protoporphyrin + Fe2+ <=> Heme + 2 H+ (R00310, EC 4.98.1.1). Catalysed by protoporphyrin/coproporphyrin ferrochelatase: BFS30_08215.

Histidine biosynthesis, PRPP => histidine (module M00026, complete in this genome):
(1) 5-Phospho-alpha-D-ribose 1-diphosphate <=> 1-(5-Phospho-D-ribosyl)-ATP. 1-(5-Phospho-D-ribosyl)-ATP + Diphosphate <=> ATP + 5-Phospho-alpha-D-ribose 1-diphosphate (R01071, EC 2.4.2.17). Catalysed by ATP phosphoribosyltransferase: BFS30_14940.
(2) 1-(5-Phospho-D-ribosyl)-ATP <=> Phosphoribosyl-AMP. 1-(5-Phospho-D-ribosyl)-ATP + H2O <=> Phosphoribosyl-AMP + Diphosphate (R04035, EC 3.6.1.31). Catalysed by phosphoribosyl-AMP cyclohydrolase / phosphoribosyl-ATP pyrophosphohydrolase: BFS30_14905.
(3) Phosphoribosyl-AMP <=> 5-(5-Phospho-D-ribosylaminoformimino)-1-(5-phosphoribosyl)-imidazole-4-carboxamide. Phosphoribosyl-AMP + H2O <=> 5-(5-Phospho-D-ribosylaminoformimino)-1-(5-phosphoribosyl)-imidazole-4-carboxamide (R04037, EC 3.5.4.19). Catalysed by phosphoribosyl-AMP cyclohydrolase / phosphoribosyl-ATP pyrophosphohydrolase: BFS30_14905.
(4) 5-(5-Phospho-D-ribosylaminoformimino)-1-(5-phosphoribosyl)-imidazole-4-carboxamide <=> N-(5'-Phospho-D-1'-ribulosylformimino)-5-amino-1-(5''-phospho-D-ribosyl)-4-imidazolecarboxamide (R04640, EC 5.3.1.16). Catalysed by phosphoribosylformimino-5-aminoimidazole carboxamide ribotide isomerase: BFS30_14915.
(5) N-(5'-Phospho-D-1'-ribulosylformimino)-5-amino-1-(5''-phospho-D-ribosyl)-4-imidazolecarboxamide <=> D-erythro-1-(Imidazol-4-yl)glycerol 3-phosphate. N-(5'-Phospho-D-1'-ribulosylformimino)-5-amino-1-(5''-phospho-D-ribosyl)-4-imidazolecarboxamide + L-Glutamine <=> D-erythro-1-(Imidazol-4-yl)glycerol 3-phosphate + 1-(5'-Phosphoribosyl)-5-amino-4-imidazolecarboxamide + L-Glutamate (R04558, EC 4.3.2.10). Catalysed by imidazole glycerol-phosphate synthase subunit HisF: BFS30_14910; imidazole glycerol-phosphate synthase subunit HisH: BFS30_14920.
(6) D-erythro-1-(Imidazol-4-yl)glycerol 3-phosphate <=> 3-(Imidazol-4-yl)-2-oxopropyl phosphate. D-erythro-1-(Imidazol-4-yl)glycerol 3-phosphate <=> 3-(Imidazol-4-yl)-2-oxopropyl phosphate + H2O (R03457, EC 4.2.1.19). Catalysed by imidazoleglycerol-phosphate dehydratase / histidinol-phosphatase: BFS30_14925.
(7) 3-(Imidazol-4-yl)-2-oxopropyl phosphate <=> L-Histidinol phosphate. L-Histidinol phosphate + 2-Oxoglutarate <=> 3-(Imidazol-4-yl)-2-oxopropyl phosphate + L-Glutamate (R03243, EC 2.6.1.9). Catalysed by histidinol-phosphate aminotransferase: BFS30_14930.
(8) L-Histidinol phosphate <=> L-Histidinol. L-Histidinol phosphate + H2O <=> L-Histidinol + Orthophosphate (R03013, EC 3.1.3.15). Catalysed by imidazoleglycerol-phosphate dehydratase / histidinol-phosphatase: BFS30_14925.
